One subsystem of AGORA2 Robinsoniella nov ERR2221391, a genome-scale metabolic model of Robinsoniella nov ERR2221391, version 2.01: 9 reactions and 5 genes.

1. acetyl-CoA C-acyltransferase (butanoyl-CoA) (r), EC 2.3.1.16
   Acetyl-CoA + Butanoyl-CoA <-> 3-Oxohexanoyl-CoA + Coenzyme A  (cytosol)
   Genes: ERR2221391.contigs.RAST.CDS.1267 or ERR2221391.contigs.RAST.CDS.1267

2. acetyl-CoA C-acyltransferase (hexanoyl-CoA) (r), EC 2.3.1.16
   Acetyl-CoA + Hexanoyl-CoA (n-C6:0CoA) <-> 3-Oxooctanoyl-CoA + Coenzyme A  (cytosol)
   Genes: ERR2221391.contigs.RAST.CDS.1267

3. acetyl-CoA C-acyltransferase (octanoyl-CoA) (r), EC 2.3.1.16
   Acetyl-CoA + Octanoyl-CoA (n-C8:0CoA) <-> 3-Oxodecanoyl-CoA + Coenzyme A  (cytosol)
   Genes: ERR2221391.contigs.RAST.CDS.1267

4. acetyl-CoA C-acyltransferase (decanoyl-CoA) (r), EC 2.3.1.16
   Acetyl-CoA + Decanoyl-CoA (n-C10:0CoA) <-> 3-Oxododecanoyl-CoA + Coenzyme A  (cytosol)
   Genes: ERR2221391.contigs.RAST.CDS.1267

5. acetyl-CoA C-acyltransferase (dodecanoyl-CoA) (r), EC 2.3.1.16
   Acetyl-CoA + Dodecanoyl-CoA (n-C12:0CoA) <-> 3-Oxotetradecanoyl-CoA + Coenzyme A  (cytosol)
   Genes: ERR2221391.contigs.RAST.CDS.1267

6. acetyl-CoA C-acyltransferase (tetradecanoyl-CoA) (r), EC 2.3.1.16
   Acetyl-CoA + Tetradecanoyl-CoA (n-C14:0CoA) <-> 3-oxopalmitoyl-CoA(4-) + Coenzyme A  (cytosol)
   Genes: ERR2221391.contigs.RAST.CDS.1267

7. Acetyl Coenzyme A Carboxylase, EC 6.4.1.2
   Acetyl-CoA + ATP + Bicarbonate -> ADP + proton + Malonyl-CoA + hydrogenphosphate  (cytosol)
   Genes: ERR2221391.contigs.RAST.CDS.2002

8. Malonyl Coenzyme A-Acp Transacylase, EC 2.3.1.85
   acyl carrier protein + Malonyl-CoA <-> Coenzyme A + Malonyl-[acyl-carrier protein]  (cytosol)
   Genes: ERR2221391.contigs.RAST.CDS.3179

9. Acetyl Coenzyme A Acp Transacylase, EC 2.3.1.38
   acyl carrier protein + Acetyl-CoA <-> Acetyl-ACP + Coenzyme A  (cytosol)
   Genes: ERR2221391.contigs.RAST.CDS.3182 and ERR2221391.contigs.RAST.CDS.3177

Subsystem: Fatty acid oxidation